erythro-tetrahydrobiopterin biosynthesis I in an organism or community that the file does not name
Subsystem of Ectocarpus_Saccharina_orthofinder (natJimenez/eukaryo_methods), a genome-scale metabolic model of an organism or community that the file does not name. It holds 3 reactions and 3 genes.

- GTP + H2O => H+ + formate + 7,8-dihydroneopterin 3'-triphosphate in the cytosol. GTP cyclohydrolase, encoded by CBJ32453.1.
- 7,8-dihydroneopterin 3'-triphosphate => (6R)-6-pyruvoyl-5,6,7,8-tetrahydropterin + H+ + PPPi in the cytosol. 6-pyruvoyl-tetrahydropterin synthase, encoded by CBN79282.1.
- (6R)-6-pyruvoyl-5,6,7,8-tetrahydropterin + 2 H+ + 2 NADPH => 2 NADP+ + (6R)-L-erythro-5,6,7,8-tetrahydrobiopterin in the cytosol. sepiapterin reductase [(6R)-tetrahydrobiopterin-forming], encoded by CBJ49171.1.

Genes: CBN79282.1, CBJ32453.1, CBJ49171.1